Glycolysis/gluconeogenesis in Staphylococcus sciuri subsp sciuri DSM 20345
Subsystem of AGORA2 Staphylococcus sciuri subsp sciuri DSM 20345, a genome-scale metabolic model of Staphylococcus sciuri subsp sciuri DSM 20345, version 2.01. It holds 33 reactions and 40 genes.

reaction | equation | compartment | EC | gene rule | PMID
6-phospho-beta-glucosidase | H2O + Salicin 6-phosphate → 2-(Hydroxymethyl)phenol + D-Glucose 6-phosphate | cytosol | 3.2.1.86 | Staphylococcus_sciuri_subsp_sciuri_DSM_20345__.RAST.CDS.975 or Staphylococcus_sciuri_subsp_sciuri_DSM_20345__.RAST.CDS.1000 or Staphylococcus_sciuri_subsp_sciuri_DSM_20345__.RAST.CDS.976 or Staphylococcus_sciuri_subsp_sciuri_DSM_20345__.RAST.CDS.435 or Staphylococcus_sciuri_subsp_sciuri_DSM_20345__.RAST.CDS.1046 or Staphylococcus_sciuri_subsp_sciuri_DSM_20345__.RAST.CDS.2371 | -
alpha-D-Glucose 6-phosphate ketol-isomerase | D-Glucose 6-phosphate ⇌ beta-D-glucose 6-phosphate | cytosol | 5.3.1.9 | Staphylococcus_sciuri_subsp_sciuri_DSM_20345__.RAST.CDS.2040 | -
beta-D-Glucose 6-phosphate ketol-isomerase | beta-D-glucose 6-phosphate ⇌ D-Fructose 6-phosphate | cytosol | 5.3.1.9 | Staphylococcus_sciuri_subsp_sciuri_DSM_20345__.RAST.CDS.2040 | -
Phosphofructokinase | ATP + D-Fructose 6-phosphate → ADP + D-Fructose 1,6-bisphosphate + H+ | cytosol | 2.7.1.11 | Staphylococcus_sciuri_subsp_sciuri_DSM_20345__.RAST.CDS.125 | -
Fructose-Bisphosphate Aldolase | D-Fructose 1,6-bisphosphate ⇌ Dihydroxyacetone phosphate + Glyceraldehyde 3-phosphate | cytosol | 4.1.2.13 | (Staphylococcus_sciuri_subsp_sciuri_DSM_20345__.RAST.CDS.1888 or Staphylococcus_sciuri_subsp_sciuri_DSM_20345__.RAST.CDS.960 or Staphylococcus_sciuri_subsp_sciuri_DSM_20345__.RAST.CDS.525) or Staphylococcus_sciuri_subsp_sciuri_DSM_20345__.RAST.CDS.2538 | -
Triose-Phosphate Isomerase | Dihydroxyacetone phosphate ⇌ Glyceraldehyde 3-phosphate | cytosol | 5.3.1.1 | Staphylococcus_sciuri_subsp_sciuri_DSM_20345__.RAST.CDS.1774 | -
Glyceraldehyde-3-Phosphate Dehydrogenase | Glyceraldehyde 3-phosphate + NAD+ + phosphate ⇌ 3-Phospho-D-glyceroyl phosphate + H+ + NADH | cytosol | 1.2.1.12, 1.2.1.59 | Staphylococcus_sciuri_subsp_sciuri_DSM_20345__.RAST.CDS.1776 | -
Acylphosphatase | 3-Phospho-D-glyceroyl phosphate + H2O → 3-Phospho-D-glycerate + H+ + phosphate | cytosol | 3.6.1.7 | Staphylococcus_sciuri_subsp_sciuri_DSM_20345__.RAST.CDS.2153 | -
Phosphoglycerate Kinase | 3-Phospho-D-glycerate + ATP ⇌ 3-Phospho-D-glyceroyl phosphate + ADP | cytosol | 2.7.2.3 | Staphylococcus_sciuri_subsp_sciuri_DSM_20345__.RAST.CDS.1775 | -
D-Glyceraldehyde-3-phosphate:NADP+ oxidoreductase(phosphorylating) | Glyceraldehyde 3-phosphate + NADP+ + phosphate ⇌ 3-Phospho-D-glyceroyl phosphate + H+ + NADPH | cytosol | 1.2.1.13, 1.2.1.59 | Staphylococcus_sciuri_subsp_sciuri_DSM_20345__.RAST.CDS.136 | -
Phosphoglycerate Mutase | D-Glycerate 2-phosphate ⇌ 3-Phospho-D-glycerate | cytosol | 5.4.2.1, 5.4.2.11, 5.4.2.12 | Staphylococcus_sciuri_subsp_sciuri_DSM_20345__.RAST.CDS.1872 or Staphylococcus_sciuri_subsp_sciuri_DSM_20345__.RAST.CDS.1773 | -
Fructose-Bisphosphatase | D-Fructose 1,6-bisphosphate + H2O → D-Fructose 6-phosphate + phosphate | cytosol | 3.1.3.11 | Staphylococcus_sciuri_subsp_sciuri_DSM_20345__.RAST.CDS.2722 | -
Glucose-6-Phosphate Isomerase | D-Glucose 6-phosphate ⇌ D-Fructose 6-phosphate | cytosol | 5.3.1.9 | Staphylococcus_sciuri_subsp_sciuri_DSM_20345__.RAST.CDS.2040 | -
Phosphoglucomutase | D-Glucose 1-phosphate ⇌ D-Glucose 6-phosphate | cytosol | 5.4.2.2, 5.4.2.5, 5.4.2.8 | - | -
Salicin 6 phosphate glucohydrolase | H2O + Salicin 6-phosphate → 2-(Hydroxymethyl)phenol + beta-D-glucose 6-phosphate | cytosol | 3.2.1.86 | Staphylococcus_sciuri_subsp_sciuri_DSM_20345__.RAST.CDS.2371 or Staphylococcus_sciuri_subsp_sciuri_DSM_20345__.RAST.CDS.1046 or Staphylococcus_sciuri_subsp_sciuri_DSM_20345__.RAST.CDS.976 or Staphylococcus_sciuri_subsp_sciuri_DSM_20345__.RAST.CDS.435 or Staphylococcus_sciuri_subsp_sciuri_DSM_20345__.RAST.CDS.1000 or Staphylococcus_sciuri_subsp_sciuri_DSM_20345__.RAST.CDS.975 | -
Arbutin 6-phosphate glucohydrolase | Arbutin 6-phosphate + H2O → D-Glucose 6-phosphate + Hydroquinone | cytosol | 3.2.1.86 | Staphylococcus_sciuri_subsp_sciuri_DSM_20345__.RAST.CDS.1046 or Staphylococcus_sciuri_subsp_sciuri_DSM_20345__.RAST.CDS.2371 or Staphylococcus_sciuri_subsp_sciuri_DSM_20345__.RAST.CDS.435 or Staphylococcus_sciuri_subsp_sciuri_DSM_20345__.RAST.CDS.976 or Staphylococcus_sciuri_subsp_sciuri_DSM_20345__.RAST.CDS.975 or Staphylococcus_sciuri_subsp_sciuri_DSM_20345__.RAST.CDS.1000 | -
Arbutin 6-phosphate glucohydrolase | Arbutin 6-phosphate + H2O → beta-D-glucose 6-phosphate + Hydroquinone | cytosol | 3.2.1.86 | Staphylococcus_sciuri_subsp_sciuri_DSM_20345__.RAST.CDS.435 or Staphylococcus_sciuri_subsp_sciuri_DSM_20345__.RAST.CDS.976 or Staphylococcus_sciuri_subsp_sciuri_DSM_20345__.RAST.CDS.1000 or Staphylococcus_sciuri_subsp_sciuri_DSM_20345__.RAST.CDS.975 or Staphylococcus_sciuri_subsp_sciuri_DSM_20345__.RAST.CDS.2371 or Staphylococcus_sciuri_subsp_sciuri_DSM_20345__.RAST.CDS.1046 | -
alcohol dehydrogenase (ethanol) | Ethanol + NAD+ ⇌ Acetaldehyde + H+ + NADH | cytosol | 1.1.1.1, 1.1.1.71 | Staphylococcus_sciuri_subsp_sciuri_DSM_20345__.RAST.CDS.430 or Staphylococcus_sciuri_subsp_sciuri_DSM_20345__.RAST.CDS.2324 or Staphylococcus_sciuri_subsp_sciuri_DSM_20345__.RAST.CDS.2535 | -
Aldehyde Dehydrogenase (Acetaldehyde, NAD) | Acetaldehyde + H2O + NAD+ → Acetate + 2 H+ + NADH | cytosol | 1.2.1.3, 1.2.1.5 | Staphylococcus_sciuri_subsp_sciuri_DSM_20345__.RAST.CDS.522 or Staphylococcus_sciuri_subsp_sciuri_DSM_20345__.RAST.CDS.2631 or Staphylococcus_sciuri_subsp_sciuri_DSM_20345__.RAST.CDS.1112 | -
Acetyl Coenzyme A Synthetase | Acetate + ATP + CoA → Acetyl-CoA + AMP + Diphosphate | cytosol | 6.2.1.1 | Staphylococcus_sciuri_subsp_sciuri_DSM_20345__.RAST.CDS.84 | -
pyruvate dehydrogenase (dihydrolipoamide) reversible | S-Acetyldihydrolipoamide + CoA ⇌ Acetyl-CoA + dihydrolipoamide | cytosol | 2.3.1.12 | Staphylococcus_sciuri_subsp_sciuri_DSM_20345__.RAST.CDS.1336 | -
pyruvate dehydrogenase (dihydrolipoamide dehydrogenase) | dihydrolipoamide + NAD+ → H+ + lipoamide + NADH | cytosol | 1.8.1.4 | Staphylococcus_sciuri_subsp_sciuri_DSM_20345__.RAST.CDS.314 or Staphylococcus_sciuri_subsp_sciuri_DSM_20345__.RAST.CDS.1337 or Staphylococcus_sciuri_subsp_sciuri_DSM_20345__.RAST.CDS.1024 | -
Thiamin diphosphate carboxylase | Acetaldehyde + Thiamine diphosphate ⇌ Hydroxy ethyl Thiamin diphosphate | cytosol | - | Staphylococcus_sciuri_subsp_sciuri_DSM_20345__.RAST.CDS.2563 | -
aldehyde dehydrogenase D glyceraldehyde NAD | D-Glyceraldehyde + H2O + NAD+ → D-glycerate + 2 H+ + NADH | cytosol | - | Staphylococcus_sciuri_subsp_sciuri_DSM_20345__.RAST.CDS.2631 or Staphylococcus_sciuri_subsp_sciuri_DSM_20345__.RAST.CDS.522 or Staphylococcus_sciuri_subsp_sciuri_DSM_20345__.RAST.CDS.1112 | -
6-phospho-beta-glucosidase | 6-Phospho-beta-D-glucosyl-(1,4)-D-glucose + H2O → D-Glucose 6-phosphate + D-glucose | cytosol | 3.2.1.86 | Staphylococcus_sciuri_subsp_sciuri_DSM_20345__.RAST.CDS.435 or Staphylococcus_sciuri_subsp_sciuri_DSM_20345__.RAST.CDS.976 or Staphylococcus_sciuri_subsp_sciuri_DSM_20345__.RAST.CDS.975 or Staphylococcus_sciuri_subsp_sciuri_DSM_20345__.RAST.CDS.1000 or Staphylococcus_sciuri_subsp_sciuri_DSM_20345__.RAST.CDS.1046 or Staphylococcus_sciuri_subsp_sciuri_DSM_20345__.RAST.CDS.2371 | -
aldose 1-epimerase (glucose), reversible | beta D-glucose ⇌ D-glucose | cytosol | 5.1.3.3 | Staphylococcus_sciuri_subsp_sciuri_DSM_20345__.RAST.CDS.931 | -
Hexokinase (D-Glucose:ATP) | ATP + D-glucose → ADP + D-Glucose 6-phosphate + H+ | cytosol | 2.7.1.1, 2.7.1.2 | Staphylococcus_sciuri_subsp_sciuri_DSM_20345__.RAST.CDS.278 | -
Enolase | D-Glycerate 2-phosphate ⇌ H2O + Phosphoenolpyruvate | cytosol | 4.2.1.11 | Staphylococcus_sciuri_subsp_sciuri_DSM_20345__.RAST.CDS.1772 | -
Pyruvate Kinase | ADP + H+ + Phosphoenolpyruvate → ATP + Pyruvate | cytosol | 2.7.1.40 | Staphylococcus_sciuri_subsp_sciuri_DSM_20345__.RAST.CDS.126 | -
L-Lactate Dehydrogenase | L-lactate + NAD+ ⇌ H+ + NADH + Pyruvate | cytosol | 1.1.1.27 | Staphylococcus_sciuri_subsp_sciuri_DSM_20345__.RAST.CDS.1921 | -
fructose-1-phosphate kinase | ATP + D-Fructose 1-phosphate → ADP + D-Fructose 1,6-bisphosphate + H+ | cytosol | 2.7.1.56 | Staphylococcus_sciuri_subsp_sciuri_DSM_20345__.RAST.CDS.1856 and (Staphylococcus_sciuri_subsp_sciuri_DSM_20345__.RAST.CDS.2171 or Staphylococcus_sciuri_subsp_sciuri_DSM_20345__.RAST.CDS.458) | -
ATPD-glucose 6-phosphotransferase | ATP + beta D-glucose → ADP + beta-D-glucose 6-phosphate + H+ | cytosol | 2.7.1.1 | Staphylococcus_sciuri_subsp_sciuri_DSM_20345__.RAST.CDS.278 | -
Phosphofructokinase | ATP + D-Tagatose 6-phosphate → ADP + H+ + D-Tagatose 1,6-biphosphate | cytosol | 2.7.1.11 | (Staphylococcus_sciuri_subsp_sciuri_DSM_20345__.RAST.CDS.1856 and (Staphylococcus_sciuri_subsp_sciuri_DSM_20345__.RAST.CDS.2171 or Staphylococcus_sciuri_subsp_sciuri_DSM_20345__.RAST.CDS.458)) or Staphylococcus_sciuri_subsp_sciuri_DSM_20345__.RAST.CDS.125 | -